One subsystem of Clostridium difficile CD196 (MrKort/sbml-glpk_converter), a genome-scale metabolic model of Clostridioides difficile CD196: 27 reactions and 21 genes.

reaction | equation | compartment | EC | gene rule | PMID
4-amino-4-deoxychorismate synthase | chorismate + L-glutamine => L-glutamate(1-) + 4-amino-4-deoxychorismate | cytosol | 2.6.1.85 | 645462.11.peg.1378 or 645462.11.peg.1377 or 645462.11.peg.1099 | -
4-aminobenzoate synthase | 4-amino-4-deoxychorismate => proton + pyruvate + 4-Aminobenzoate | cytosol | 4.1.3.38 | 645462.11.peg.1379 | -
dihydropteroate synthase | 4-Aminobenzoate + 2-Amino-4-hydroxy-6-hydroxymethyl-7,8-dihydropteridine => Water + Dihydropteroate | cytosol | 2.5.1.15 | 645462.11.peg.1382 | -
dihydrofolate synthase | L-glutamate(1-) + ATP + Dihydropteroate => proton + hydrogenphosphate + ADP + 7,8-Dihydrofolate | cytosol | 6.3.2.12 | 645462.11.peg.3265 and 645462.11.peg.3265 | -
dihydrofolate reductase | Nicotinamide adenine dinucleotide phosphate + 7,8-Dihydrofolate <=> Nicotinamide adenine dinucleotide phosphate - reduced + Folate | cytosol | 1.5.1.3 | 645462.11.peg.59 or 645462.11.peg.2819 or 645462.11.peg.2820 | -
dihydrofolate reductase | proton + Nicotinamide adenine dinucleotide phosphate - reduced + 7,8-Dihydrofolate <=> Nicotinamide adenine dinucleotide phosphate + 5,6,7,8-Tetrahydrofolate | cytosol | 1.5.1.3 | 645462.11.peg.59 or 645462.11.peg.2819 or 645462.11.peg.2820 | -
folylpolyglutamate synthetase | 4 L-glutamate(1-) + ATP + 5,6,7,8-Tetrahydrofolate => proton + 3 Water + hydrogenphosphate + ADP + pentaglutamyl folate (THF) | cytosol | 6.3.2.17 | 645462.11.peg.3219 | -
TetrahydrofolateL-glutamate gamma-ligase (ADP-forming) | L-glutamate(1-) + ATP + 5,6,7,8-Tetrahydrofolate => proton + hydrogenphosphate + ADP + Tetrahydrofolyl-[Glu](2) | cytosol | 6.3.2.17 | 645462.11.peg.3265 and 645462.11.peg.3265 | -
Formate-tetrahydrofolate ligase | ATP + 5,6,7,8-Tetrahydrofolate + Formate => hydrogenphosphate + ADP + 10-Formyltetrahydrofolate | cytosol | 6.3.2.17 | 645462.11.peg.707 | -
folylpolyglutamate synthetase (10fthf) | 4 L-glutamate(1-) + ATP + 10-Formyltetrahydrofolate => proton + 3 Water + hydrogenphosphate + ADP + 10-formyltetrahydrofolate-[Glu](5) | cytosol | 6.3.2.17 | 645462.11.peg.3265 and 645462.11.peg.3265 | -
methenyltetrahydrofolate cyclohydrolase | Water + 5,10-Methenyltetrahydrofolate <=> proton + 10-Formyltetrahydrofolate | cytosol | 3.5.4.9 | (645462.11.peg.709 and 645462.11.peg.709) or 645462.11.peg.707 | -
dihydropteroate synthase | 4-Aminobenzoate + 6-hydroxymethyl-dihydropterin pyrophosphate => Diphosphate + Dihydropteroate | cytosol | 2.5.1.15 | 645462.11.peg.1372 | -
dihydropteroate synthase | 4-Aminobenzoate + 2-Amino-4-hydroxy-6-hydroxymethyl-7,8-dihydropteridine diphosphate => Diphosphate + Dihydropteroate | cytosol | 2.5.1.15 | 645462.11.peg.1382 | -
alkaline phosphatase (Dihydroneopterin) | 3 Water + 7,8-dihydroneopterin 3'-triphosphate(4-) => 2 proton + 3 hydrogenphosphate + Dihydroneopterin | cytosol | 3.1.3.1 | - | -
dihydroneopterin aldolase | Dihydroneopterin => glycolaldehyde + 2-Amino-4-hydroxy-6-hydroxymethyl-7,8-dihydropteridine | cytosol | 4.1.2.25 | 645462.11.peg.1383 | -
2-amino-4-hydroxy-6-hydroxymethyldihydropteridine diphosphokinase | ATP + 2-Amino-4-hydroxy-6-hydroxymethyl-7,8-dihydropteridine => proton + AMP + 2-Amino-4-hydroxy-6-hydroxymethyl-7,8-dihydropteridine diphosphate | cytosol | 2.7.6.3 | 645462.11.peg.1384 | -
dihydroneopterin aldolase | Dihydroneopterin => glycolaldehyde + 6-hydroxymethyl dihydropterin | cytosol | 4.1.2.25 | 645462.11.peg.1373 | -
6-hydroxymethyl-dihydropterin pyrophosphokinase | ATP + 6-hydroxymethyl dihydropterin => proton + AMP + 6-hydroxymethyl-dihydropterin pyrophosphate | cytosol | 2.7.6.3 | 645462.11.peg.1374 | -
Formiminotetrahydrofolate cyclodeaminase (EC 4.3.1.4) | 2 proton + 5-Formiminotetrahydrofolate <=> Ammonium + 5,10-Methenyltetrahydrofolate | cytosol | 3.2.1.18 | 645462.11.peg.708 | -
methylenetetrahydrofolate dehydrogenase (NADP) | Nicotinamide adenine dinucleotide phosphate + 5,10-Methylenetetrahydrofolate <=> Nicotinamide adenine dinucleotide phosphate - reduced + 5,10-Methenyltetrahydrofolate | cytosol | 1.5.1.5 | 645462.11.peg.709 and 645462.11.peg.709 | -
5-formethyltetrahydrofolate cyclo-ligase | ATP + 5-formyltetrahydrofolate(2-) => hydrogenphosphate + ADP + 5,10-Methenyltetrahydrofolate | cytosol | 6.3.3.2 | 645462.11.peg.3458 | -
methylenetetrahydrofolate reductase NADPH2 | Nicotinamide adenine dinucleotide phosphate + 5-Methyltetrahydrofolate <=> 2 proton + Nicotinamide adenine dinucleotide phosphate - reduced + 5,10-Methylenetetrahydrofolate | cytosol | 1.5.1.20 | 645462.11.peg.711 | -
5-methyltetrahydrofolate:NAD+ oxidoreductase One carbon pool by folate / Methane metabolism EC:1.5.1.20 | Nicotinamide adenine dinucleotide + 5-Methyltetrahydrofolate <=> 2 proton + Nicotinamide adenine dinucleotide - reduced + 5,10-Methylenetetrahydrofolate | cytosol | 1.5.1.20 | 645462.11.peg.711 | -
GTP 7,8-8,9-dihydrolase Folate biosynthesis EC:3.5.4.16 | Water + GTP => Formamidopyrimidine nucleoside triphosphate | cytosol | 3.5.4.16 | 645462.11.peg.1381 | -
Formamidopyrimidine nucleoside triphosphate 7,8-8,9-dihydrolase Folate biosynthesis EC:3.5.4.16 | Water + Formamidopyrimidine nucleoside triphosphate => proton + Formate + 2,5-Diaminopyrimidine nucleoside triphosphate | cytosol | 3.5.4.16 | 645462.11.peg.1381 | -
GTP 7,8-8,9-dihydrolase Folate biosynthesis EC:3.5.4.16 | 2,5-Diaminopyrimidine nucleoside triphosphate => 2,5-Diamino-6-(5-triphosphoryl-3,4-trihydroxy-2-oxopentyl)- amino-4-oxopyrimidine | cytosol | 3.5.4.16 | 645462.11.peg.1381 | -
2-Amino-4-hydroxy-6-(erythro-1,2,3-trihydroxypropyl) dihydropteridine triphosphate 7,8-8,9-dihydrolase Folate biosynthesis EC:3.5.4.16 | Water + 7,8-dihydroneopterin 3'-triphosphate(4-) => 2,5-Diamino-6-(5-triphosphoryl-3,4-trihydroxy-2-oxopentyl)- amino-4-oxopyrimidine | cytosol | 3.5.4.16 | 645462.11.peg.1381 | -

Subsystem: Folate metabolism